AGORA2 Escherichia coli DEC1E: Purine catabolism
Organism: Escherichia coli DEC1E
17 reactions and 28 genes.

- 5-amino-1-(5-phospho-D-ribosyl)imidazole-4-carboxylate + proton → 5-amino-1-(5-phospho-D-ribosyl)imidazole + Carbon dioxide in the cytosol. 5aizc decarboxylase (EC 4.1.1.21), encoded by (BF02_RS20485 and BF02_RS20490) or BF02_RS20490 or BF02_RS20485. MetaNetX MNXR81638.
- 5-Hydroxyisourate + Water ⇌ 5-Hydroxy-2-oxo-4-ureido-2,5-dihydro-1H-imidazole-5-carboxylate + proton in the cytosol. 5-Hydroxyisourate amidohydrolase, encoded by WP_000126543.1 or BF02_RS17635.
- Adenosine + Water + proton → Inosine + Ammonium in the cytosol. Adenosine Deaminase (EC 3.5.4.4), encoded by WP_000567480.1 or BF02_RS15300. Rhea 24411; KEGG R01560; MetaNetX MNXR95432.
- Inosine + hydrogenphosphate ⇌ Hypoxanthine + alpha-D-Ribose 1-phosphate in the cytosol. Purine-Nucleoside Phosphorylase (Inosine) (EC 2.4.2.1, 2.4.2.15), encoded by BF02_RS22880 or BF02_RS10370 or (WP_000224879.1 or WP_000283878.1). Rhea 27649; KEGG R01863; MetaNetX MNXR103347.
- Deoxyinosine + hydrogenphosphate ⇌ 2-Deoxy-D-ribose 1-phosphate + Hypoxanthine in the cytosol. Purine-Nucleoside Phosphorylase (Deoxyinosine) (EC 2.4.2.1, 2.4.2.4), encoded by BF02_RS22880 or BF02_RS10370 or (WP_000224879.1 or WP_000283878.1). Rhea 27753; KEGG R02748; MetaNetX MNXR103348.
- 2-deoxyadenosine + hydrogenphosphate ⇌ 2-Deoxy-D-ribose 1-phosphate + Adenine in the cytosol. Purine-Nucleoside Phosphorylase (Deoxyadenosine) (EC 2.4.2.1), encoded by BF02_RS22880 or BF02_RS10370 or (WP_000224879.1 or WP_000283878.1). Rhea 27745; KEGG R02557; MetaNetX MNXR103344.
- Deoxyguanosine + hydrogenphosphate ⇌ 2-Deoxy-D-ribose 1-phosphate + Guanine in the cytosol. Purine-Nucleoside Phosphorylase (Deoxyguanosine) (EC 2.4.2.1, 2.4.2.4), encoded by BF02_RS22880 or BF02_RS10370 or (WP_000283878.1 or WP_000224879.1). Rhea 27741; KEGG R01969; MetaNetX MNXR103346.
- Guanine + Water + proton → Ammonium + Xanthine in the cytosol. Guanine Deaminase (EC 3.5.4.3), encoded by (BF02_RS08120 or WP_001339300.1) or (BF02_RS15300 or WP_000567480.1). Rhea 14668; KEGG R01676; MetaNetX MNXR100464.
- Diphosphate + Xanthosine 5-phosphate ⇌ 5-Phospho-alpha-D-ribose 1-diphosphate + Xanthine in the cytosol. Xanthine phosphoribosyltransferase, reversible (EC 2.4.2.22, 2.4.2.8), encoded by BF02_RS22190 or BF02_RS21635 or WP_001291991.1. MetaNetX MNXR70076.
- Water + Nicotinamide adenine dinucleotide + Xanthine → proton + Nicotinamide adenine dinucleotide - reduced + Urate in the cytosol. Xanthine:NAD+ Oxidoreductase (EC 1.17.1.4), encoded by BF02_RS08200 and BF02_RS08190 and BF02_RS08195. MetaNetX MNXR5348.
- Guanosine + hydrogenphosphate ⇌ Guanine + alpha-D-Ribose 1-phosphate in the cytosol. Purine-Nucleoside Phosphorylase (Guanosine) (EC 2.4.2.1, 2.4.2.15), encoded by BF02_RS22880 or BF02_RS10370 or (WP_000224879.1 or WP_000283878.1). Rhea 13236; KEGG R02147; MetaNetX MNXR103345.
- Nebularine + hydrogenphosphate ⇌ Purine + alpha-D-Ribose 1-phosphate in the cytosol. Purine nucleoside:orthophosphate ribosyltransferase, encoded by WP_000224879.1 or WP_000283878.1.
- Adenosine + Water → Adenine + D-ribose in the cytosol. adenosine hydrolase (EC 3.2.2.8), encoded by BF02_RS22670 or BF02_RS11500. MetaNetX MNXR68287.
- Allantoin + Water → allantoate + proton in the cytosol. allantoinase (EC 3.5.2.5), encoded by BF02_RS20540. MetaNetX MNXR81659.
- Water + IMP → Inosine + hydrogenphosphate in the cytosol. 5-Nucleotidase (IMP) (EC 3.1.3.5, 3.1.3.99), encoded by BF02_RS20695 or BF02_RS02470 or BF02_RS02485 or BF02_RS02480. Rhea 27721; KEGG R01126; MetaNetX MNXR102030.
- Nicotinamide adenine dinucleotide + (-)-Ureidoglycolate → proton + Nicotinamide adenine dinucleotide - reduced + Oxalureate in the cytosol. ureidoglycolate dehydrogenase (EC 1.1.1.154), encoded by (WP_000214546.1 or WP_000703882.1 or BF02_RS20515) or (WP_000214546.1 or WP_000703882.1 or BF02_RS20515). MetaNetX MNXR5296.
- Nicotinamide adenine dinucleotide phosphate + (-)-Ureidoglycolate ⇌ proton + Nicotinamide adenine dinucleotide phosphate - reduced + Oxalureate in the cytosol. (S)-urdglyc[c]:nad[c]P+ oxidoreductase (EC 1.1.1.154), encoded by (WP_000703882.1 or WP_000214546.1 or BF02_RS20515) or (BF02_RS20515 or WP_000214546.1 or WP_000703882.1). MetaNetX MNXR6856.